Pseudomonas_mandelii (AuReMe/HoloInteract): guanosine ribonucleotides de novo biosynthesis
Organism: Pseudomonas mandelii
4 reactions and 4 genes.

1. nucleoside-diphosphate kinase
   ATP + GDP → ADP + GTP  (cytosol)
   Genes: K3369_RS25685

2. IMP dehydrogenase
   IMP + H2O + NAD+ ⇌ XMP + NADH + H+  (cytosol)
   Genes: K3369_RS25600

3. glutamine-hydrolyzing GMP synthase
   XMP + H2O + L-glutamine + ATP → 2 H+ + L-glutamate + GMP + diphosphate + AMP  (cytosol)
   Genes: K3369_RS25595

4. guanylate kinase
   ATP + GMP ⇌ ADP + GDP  (cytosol)
   Genes: K3369_RS00155

Genes: K3369_RS25685, K3369_RS25595, K3369_RS00155, K3369_RS25600